One subsystem of Salmonella typhimurium LT2 SEED model (ModelSEED/ProjectNotebooks), a genome-scale metabolic model of Salmonella enterica subsp. enterica serovar Typhimurium str. LT2: 10 reactions and 8 genes.

reaction | equation | compartment | EC | gene rule | PMID
1-Deoxy-D-xylulose-5-phosphate pyruvate-lyase (carboxylating) | Pyruvate + H+ + Glyceraldehyde3-phosphate -> CO2 + 1-deoxy-D-xylulose5-phosphate | cytosol | 2.2.1.7 | peg.407 | -
1-Deoxy-D-xylulose-5-phosphate isomeroreductase | NADP + 2-C-methyl-D-erythritol4-phosphate <-> NADPH + H+ + 1-deoxy-D-xylulose5-phosphate | cytosol | 1.1.1.267 | peg.218 | -
isopentenyl-diphosphate:NAD(P)+ oxidoreductase | NADPH + H+ + 1-Hydroxy-2-methyl-2-butenyl 4-diphosphate -> H2O + NADP + Isopentenyldiphosphate | cytosol | 1.17.1.2 | peg.50 | -
Isopentenyl-diphosphate delta3-delta2-isomerase | Isopentenyldiphosphate <-> DMAPP | cytosol | 5.3.3.2 | peg.2932 | -
di-trans,poly-cis-Decaprenyl-diphosphate:isopentenyl-diphosphate | 7 Isopentenyldiphosphate + trans,trans,cis-Geranylgeranyl diphosphate -> 7 PPi + Bactoprenyl diphosphate | cytosol | 2.5.1.31 | peg.219 | -
Farnesyl diphosphate:Isopentenyl diphosphate farnesyl transferase | Isopentenyldiphosphate + Farnesyldiphosphate -> PPi + trans,trans,cis-Geranylgeranyl diphosphate | cytosol | 2.5.1.- | peg.219 | -
dimethyallyl diphosphate:NADP+ oxidoreductase | NADPH + H+ + 1-Hydroxy-2-methyl-2-butenyl 4-diphosphate -> H2O + NADP + DMAPP | cytosol | 1.17.1.2 | peg.50 | -
CTP: 2-C-Methyl-D-erythritol 4-phosphate cytidylyltransferase | CTP + 2-C-methyl-D-erythritol4-phosphate <-> PPi + 4--cytidine5-diphospho-2-C-methyl-D-erythritol | cytosol | 2.7.7.60 | peg.2826 | -
ATP: 4-(Cytidine 5'-diphospho)-2-C-methyl-D-erythritol | ATP + 4--cytidine5-diphospho-2-C-methyl-D-erythritol <-> ADP + 2-phospho-4--cytidine5-diphospho-2-C-methyl-D-erythritol | cytosol | 2.7.1.148 | peg.1720 | -
2-Phospho-4-(cytidine 5'-diphospho)-2-C-methyl-D-erythritol | 2-phospho-4--cytidine5-diphospho-2-C-methyl-D-erythritol <-> CMP + 2-C-methyl-D-erythritol2-4-cyclodiphosphate | cytosol | 4.6.1.12 | peg.2825 | -

Subsystem: Mevalonate Branch of Isoprenoid Biosynthesis